Ubiquinone and other terpenoid-quinone biosynthesis in Methanoculleus marisnigri (strain ATCC 35101 / DSM 1498 / JR1)
Subsystem of Path2Models BMID000000141782, a genome-scale metabolic model of Methanoculleus marisnigri (strain ATCC 35101 / DSM 1498 / JR1). It holds 7 reactions and 10 genes.
The model assigns no subsystems; reactions are grouped by the KEGG pathway of their KEGG reaction, so a group may be only a fragment of its pathway. Arrows are two-way because the pipeline did not curate directions.

1. 2-polyprenylphenol,NADPH:oxygen oxidoreductase (6-hydroxylating) (MNXR18370_i)
   H2O + NADP(+) + 2-Polyprenyl-6-hydroxyphenol ⇌ H(+) + dioxygen + 2-Polyprenylphenol + NADPH  (intracellular)
   Genes: MEMAR_RS09075 [Memar_1843]

2. 4-hydroxy-3-polyprenylbenzoate carboxy-lyase (MNXR59754_i), EC 4.1.1.-
   H(+) + 4-Hydroxy-3-polyprenylbenzoate ⇌ CO(2) + 2-Polyprenylphenol  (intracellular)
   Genes: MEMAR_RS10570 [Memar_2140]

3. 3-octaprenyl-4-hydroxybenzoate carboxy-lyase (MNXR3978_i), EC 4.1.1.-
   H(+) + 4-hydroxy-3-octaprenylbenzoate ⇌ CO(2) + 2-octaprenylphenol  (intracellular)
   Genes: MEMAR_RS10570 [Memar_2140] or MetaCyc_GH7L_2190_MONOMER or MetaCyc_GH7L_2191_MONOMER

4. R04987 (MNXR15867_i), EC 1.14.13.-
   3-(all-trans-octaprenyl)benzene-1,2-diol + H2O + NADP(+) ⇌ H(+) + 2-octaprenylphenol + dioxygen + NADPH  (intracellular)
   Genes: MEMAR_RS09075 [Memar_1843]

5. L-tyrosine:2-oxoglutarate aminotransferase (MNXR32524_i), EC 2.6.1.1, 2.6.1.5, 2.6.1.57, 2.6.1.9
   2-oxoglutarate + L-tyrosine zwitterion ⇌ 3-(4-hydroxyphenyl)pyruvate + L-glutamate  (intracellular)
   Genes: MEMAR_RS00290 [Memar_0059] or MEMAR_RS07370 [Memar_1506] or hisC [Memar_1902] or MetaCyc_GH7L_877_MONOMER

6. Polyisopentenylpyrolinate:4-hydroxybenzoate nonaprenyltransferase (MNXR59756_i), EC 2.5.1.-, 2.5.1.39
   H(+) + diphosphate(3-) + 4-Hydroxy-3-polyprenylbenzoate ⇌ 4-hydroxybenzoate + all-trans-Polyprenyl diphosphate  (intracellular)
   Genes: MEMAR_RS08320 [Memar_1697]

7. all-trans-octaprenyl-diphosphate:4-hydroxybenzoate 3-octaprenyltransferase (MNXR55621_i), EC 2.5.1.-, 2.5.1.39
   4-hydroxybenzoate + all-trans-Octaprenyl diphosphate ⇌ diphosphate(3-) + 4-hydroxy-3-octaprenylbenzoate  (intracellular)
   Genes: MEMAR_RS08320 [Memar_1697] or MetaCyc_GH7L_2461_MONOMER